A KEGG organism pathway
Organism: Fructilactobacillus carniphilus (Prokaryotes > Bacteria > Bacilli > Fructilactobacillus)
Projected from a reference pathway through KEGG orthologs, so not all of it need apply to this organism.
Only part of this genome's gene assignments is listed here.

Reaction sequence 1:
1. Pantothenate => D-4'-Phosphopantothenate. ATP + Pantothenate <=> ADP + D-4'-Phosphopantothenate (R03018, EC 2.7.1.33). Catalysed by type I pantothenate kinase: coaA (M3M37_00360).
2. D-4'-Phosphopantothenate => (R)-4'-Phosphopantothenoyl-L-cysteine. CTP + D-4'-Phosphopantothenate + L-Cysteine <=> CMP + Diphosphate + (R)-4'-Phosphopantothenoyl-L-cysteine (R04231, EC 6.3.2.5). Catalysed by phosphopantothenoylcysteine decarboxylase / phosphopantothenate---cysteine ligase: coaBC (M3M37_02720).
3. (R)-4'-Phosphopantothenoyl-L-cysteine => Pantetheine 4'-phosphate. (R)-4'-Phosphopantothenoyl-L-cysteine <=> Pantetheine 4'-phosphate + CO2 (R03269, EC 4.1.1.36). Catalysed by phosphopantothenoylcysteine decarboxylase / phosphopantothenate---cysteine ligase: coaBC.
4. Pantetheine 4'-phosphate => Dephospho-CoA. ATP + Pantetheine 4'-phosphate <=> Diphosphate + Dephospho-CoA (R03035, EC 2.7.7.3). Catalysed by pantetheine-phosphate adenylyltransferase: coaD (M3M37_01590).
5. Dephospho-CoA => CoA. ATP + Dephospho-CoA <=> ADP + CoA (R00130, EC 2.7.1.24). Catalysed by dephospho-CoA kinase: coaE (M3M37_02985).

Reaction sequence 2 (genes listed for only part of it):
1. Malonyl-[acyl-carrier protein] => Malonyl-[acp] methyl ester. Reaction R09543.
2. Malonyl-[acp] methyl ester => 3-Ketoglutaryl-[acp] methyl ester. Malonyl-[acp] methyl ester + Malonyl-[acyl-carrier protein] <=> 3-Ketoglutaryl-[acp] methyl ester + CO2 + Acyl-carrier protein (R10115, EC 2.3.1.179). Catalysed by 3-oxoacyl-[acyl-carrier-protein] synthase II: fabF (M3M37_05240).
3. 3-Ketoglutaryl-[acp] methyl ester => 3-Hydroxyglutaryl-[acp] methyl ester. 3-Ketoglutaryl-[acp] methyl ester + NADPH + H+ <=> 3-Hydroxyglutaryl-[acp] methyl ester + NADP+ (R10116, EC 1.1.1.100). Catalysed by 3-oxoacyl-[acyl-carrier protein] reductase: fabG (M3M37_05245).
4. 3-Hydroxyglutaryl-[acp] methyl ester => Enoylglutaryl-[acp] methyl ester. Reaction R10117.
5. Enoylglutaryl-[acp] methyl ester => Glutaryl-[acp] methyl ester. Enoylglutaryl-[acp] methyl ester + NADPH + H+ <=> Glutaryl-[acp] methyl ester + NADP+ (R10118, EC 1.3.1.10). Catalysed by enoyl-[acyl-carrier protein] reductase I: fabI (M3M37_05210).
6. Glutaryl-[acp] methyl ester => 3-Ketopimeloyl-[acp] methyl ester. Glutaryl-[acp] methyl ester + Malonyl-[acyl-carrier protein] <=> 3-Ketopimeloyl-[acp] methyl ester + CO2 + Acyl-carrier protein (R10119, EC 2.3.1.179). Catalysed by 3-oxoacyl-[acyl-carrier-protein] synthase II: fabF.
7. 3-Ketopimeloyl-[acp] methyl ester => 3-Hydroxypimeloyl-[acp] methyl ester. 3-Ketopimeloyl-[acp] methyl ester + NADPH + H+ <=> 3-Hydroxypimeloyl-[acp] methyl ester + NADP+ (R10120, EC 1.1.1.100). Catalysed by 3-oxoacyl-[acyl-carrier protein] reductase: fabG.
8. 3-Hydroxypimeloyl-[acp] methyl ester => Enoylpimeloyl-[acp] methyl ester. Reaction R10121.
9. Enoylpimeloyl-[acp] methyl ester => Pimeloyl-[acyl-carrier protein] methyl ester. Enoylpimeloyl-[acp] methyl ester + NADPH + H+ <=> Pimeloyl-[acyl-carrier protein] methyl ester + NADP+ (R10122, EC 1.3.1.10). Catalysed by enoyl-[acyl-carrier protein] reductase I: fabI.
10. Pimeloyl-[acyl-carrier protein] methyl ester => Pimeloyl-[acyl-carrier protein]. Reaction R09725.

Reaction sequence 3 (genes listed for only part of it):
1. L-Glutamine => Carbamoyl phosphate. Reaction R00575.
2. Carbamoyl phosphate => N-Carbamoyl-L-aspartate. Reaction R01397.
3. N-Carbamoyl-L-aspartate => (S)-Dihydroorotate. Reaction R01993.
4. (S)-Dihydroorotate => Orotate. (S)-Dihydroorotate + Fumarate <=> Orotate + Succinate (R01867, EC 1.3.98.1). Catalysed by dihydroorotate dehydrogenase (fumarate): M3M37_03750.
5. Orotate + 5-Phospho-alpha-D-ribose 1-diphosphate => Orotidine 5'-phosphate. Orotidine 5'-phosphate + Diphosphate <=> Orotate + 5-Phospho-alpha-D-ribose 1-diphosphate (R01870, EC 2.4.2.10). Catalysed by orotate phosphoribosyltransferase: pyrE (M3M37_05390).
6. Orotidine 5'-phosphate => UMP. Orotidine 5'-phosphate <=> UMP + CO2 (R00965, EC 4.1.1.23). Catalysed by orotidine-5'-phosphate decarboxylase: pyrF (M3M37_05395).

Reaction sequence 4 (genes listed for only part of it):
1. IMP => N6-(1,2-Dicarboxyethyl)-AMP. GTP + IMP + L-Aspartate <=> GDP + Orthophosphate + N6-(1,2-Dicarboxyethyl)-AMP (R01135, EC 6.3.4.4). Catalysed by adenylosuccinate synthase: M3M37_05335.
2. N6-(1,2-Dicarboxyethyl)-AMP => AMP. N6-(1,2-Dicarboxyethyl)-AMP <=> Fumarate + AMP (R01083, EC 4.3.2.2). Catalysed by adenylosuccinate lyase: purB (M3M37_05325).
3. AMP => ADP. Reaction R00127 or R00333.
4. ADP => ATP. Reaction R00331.

Further reactions:
- Isochorismate => 2-Succinyl-5-enolpyruvyl-6-hydroxy-3-cyclohexene-1-carboxylate. Isochorismate + 2-Oxoglutarate <=> 2-Succinyl-5-enolpyruvyl-6-hydroxy-3-cyclohexene-1-carboxylate + CO2 (R08165, EC 2.2.1.9). Catalysed by 2-succinyl-5-enolpyruvyl-6-hydroxy-3-cyclohexene-1-carboxylate synthase: menD (M3M37_06730).
- 2-Succinyl-5-enolpyruvyl-6-hydroxy-3-cyclohexene-1-carboxylate => (1R,6R)-6-Hydroxy-2-succinylcyclohexa-2,4-diene-1-carboxylate. 2-Succinyl-5-enolpyruvyl-6-hydroxy-3-cyclohexene-1-carboxylate <=> (1R,6R)-6-Hydroxy-2-succinylcyclohexa-2,4-diene-1-carboxylate + Pyruvate (R08166, EC 4.2.99.20). Catalysed by 2-succinyl-6-hydroxy-2,4-cyclohexadiene-1-carboxylate synthase: menH (M3M37_06725).
- 2-Succinylbenzoyl-CoA => 1,4-Dihydroxy-2-naphthoyl-CoA. 2-Succinylbenzoyl-CoA <=> 1,4-Dihydroxy-2-naphthoyl-CoA + H2O (R07263, EC 4.1.3.36). Catalysed by naphthoate synthase: menB (M3M37_06575).
- L-Glutamate => L-Glutamyl-tRNA(Glu). tRNA(Glu) + L-Glutamate + ATP <=> L-Glutamyl-tRNA(Glu) + Diphosphate + AMP (R05578, EC 6.1.1.24). Catalysed by nondiscriminating glutamyl-tRNA synthetase: gltX (M3M37_04480).
- GTP => 2,5-Diamino-6-(5-phospho-D-ribosylamino)pyrimidin-4(3H)-one. GTP + 4 H2O <=> Formate + 2,5-Diamino-6-(5-phospho-D-ribosylamino)pyrimidin-4(3H)-one + 2 Orthophosphate (R00425, EC 3.5.4.25). Catalysed by 3,4-dihydroxy 2-butanone 4-phosphate synthase / GTP cyclohydrolase II: ribA (M3M37_03700).
- 2,5-Diamino-6-(5-phospho-D-ribosylamino)pyrimidin-4(3H)-one => 5-Amino-6-(5'-phosphoribosylamino)uracil. 2,5-Diamino-6-(5-phospho-D-ribosylamino)pyrimidin-4(3H)-one + H2O <=> 5-Amino-6-(5'-phosphoribosylamino)uracil + Ammonia (R03459, EC 3.5.4.26). Catalysed by diaminohydroxyphosphoribosylaminopyrimidine deaminase / 5-amino-6-(5-phosphoribosylamino)uracil reductase: ribD (M3M37_03710).
- 5-Amino-6-(5'-phosphoribosylamino)uracil => 5-Amino-6-(5'-phospho-D-ribitylamino)uracil. 5-Amino-6-(5'-phospho-D-ribitylamino)uracil + NADP+ <=> 5-Amino-6-(5'-phosphoribosylamino)uracil + NADPH + H+ (R03458, EC 1.1.1.193). Catalysed by diaminohydroxyphosphoribosylaminopyrimidine deaminase / 5-amino-6-(5-phosphoribosylamino)uracil reductase: ribD.
- D-Ribulose 5-phosphate => L-3,4-Dihydroxybutan-2-one 4-phosphate. D-Ribulose 5-phosphate <=> L-3,4-Dihydroxybutan-2-one 4-phosphate + Formate (R07281, EC 4.1.99.12). Catalysed by 3,4-dihydroxy 2-butanone 4-phosphate synthase / GTP cyclohydrolase II: ribA.
- 5-Amino-6-(1-D-ribitylamino)uracil + L-3,4-Dihydroxybutan-2-one 4-phosphate => 6,7-Dimethyl-8-(D-ribityl)lumazine. 5-Amino-6-(1-D-ribitylamino)uracil + L-3,4-Dihydroxybutan-2-one 4-phosphate <=> 6,7-Dimethyl-8-(D-ribityl)lumazine + 2 H2O + Orthophosphate (R04457, EC 2.5.1.78). Catalysed by 6,7-dimethyl-8-ribityllumazine synthase: ribH (M3M37_03695).
- Riboflavin => FMN. ATP + Riboflavin <=> ADP + FMN (R00549, EC 2.7.1.26). Catalysed by riboflavin kinase / FMN adenylyltransferase: ribF (M3M37_02020).
- FMN => FAD. ATP + FMN <=> Diphosphate + FAD (R00161, EC 2.7.7.2). Catalysed by riboflavin kinase / FMN adenylyltransferase: ribF.
- Adenylyl-[sulfur-carrier protein] => Thiocarboxy-[sulfur-carrier protein]. [Enzyme]-S-sulfanylcysteine + Adenylyl-[sulfur-carrier protein] + Reduced acceptor <=> AMP + Thiocarboxy-[sulfur-carrier protein] + [Enzyme]-cysteine + Acceptor (R07461, EC 2.8.1.4). Catalysed by tRNA uracil 4-sulfurtransferase: thiI (M3M37_03455).
- 4-Amino-2-methyl-5-(phosphooxymethyl)pyrimidine => 4-Amino-5-hydroxymethyl-2-methylpyrimidine diphosphate. ATP + 4-Amino-2-methyl-5-(phosphooxymethyl)pyrimidine <=> ADP + 4-Amino-5-hydroxymethyl-2-methylpyrimidine diphosphate (R04509, EC 2.7.4.7). Catalysed by hydroxymethylpyrimidine/phosphomethylpyrimidine kinase: thiD (M3M37_05180), thiD (M3M37_05610).
- 4-Amino-5-hydroxymethyl-2-methylpyrimidine diphosphate + 2-(2-Carboxy-4-methylthiazol-5-yl)ethyl phosphate => Thiamin monophosphate. 4-Amino-5-hydroxymethyl-2-methylpyrimidine diphosphate + 2-(2-Carboxy-4-methylthiazol-5-yl)ethyl phosphate <=> Thiamin monophosphate + Diphosphate + CO2 (R10712, EC 2.5.1.3). Catalysed by thiamine-phosphate pyrophosphorylase: thiE (M3M37_05605).
- Deamino-NAD+ => NAD+. ATP + Deamino-NAD+ + Ammonia <=> AMP + Diphosphate + NAD+ (R00189, EC 6.3.1.5). Catalysed by NAD+ synthase: nadE (M3M37_04530).
- D-Glucose 1-phosphate => UDP-glucose. UTP + D-Glucose 1-phosphate <=> Diphosphate + UDP-glucose (R00289, EC 2.7.7.9). Catalysed by UTP--glucose-1-phosphate uridylyltransferase: galU (M3M37_05770).
- Thiamine => Thiamin diphosphate. ATP + Thiamine <=> AMP + Thiamin diphosphate (R00619, EC 2.7.6.2). Catalysed by thiamine pyrophosphokinase: M3M37_02690.
- UMP <=> UDP. ATP + UMP <=> ADP + UDP (R00158, EC 2.7.4.22). Catalysed by uridylate kinase: pyrH (M3M37_01945).
- 10-Formyltetrahydrofolate => Tetrahydrofolate. Tetrahydrofolate + Formate + ATP <=> ADP + Orthophosphate + 10-Formyltetrahydrofolate (R00943, EC 6.3.4.3). Catalysed by formate--tetrahydrofolate ligase: M3M37_00495.
- L-Glutamate => gamma-L-Glutamyl-L-cysteine. ATP + L-Glutamate + L-Cysteine <=> ADP + Orthophosphate + gamma-L-Glutamyl-L-cysteine (R00894, EC 6.3.2.2). Catalysed by glutamate---cysteine ligase: M3M37_02895.
- 4-Methyl-5-(2-phosphooxyethyl)thiazole + 4-Amino-5-hydroxymethyl-2-methylpyrimidine diphosphate => Thiamin monophosphate. 4-Amino-5-hydroxymethyl-2-methylpyrimidine diphosphate + 4-Methyl-5-(2-phosphooxyethyl)thiazole <=> Diphosphate + Thiamin monophosphate (R03223, EC 2.5.1.3). Catalysed by thiamine-phosphate pyrophosphorylase: thiE.
- Thiamine => 5-(2-Hydroxyethyl)-4-methylthiazole + 4-Amino-5-hydroxymethyl-2-methylpyrimidine. Thiamine + H2O <=> 4-Amino-5-hydroxymethyl-2-methylpyrimidine + 5-(2-Hydroxyethyl)-4-methylthiazole + H+ (R02133, EC 3.5.99.2). Catalysed by thiaminase (transcriptional activator TenA): M3M37_05615.
- 4-Amino-5-hydroxymethyl-2-methylpyrimidine => 4-Amino-2-methyl-5-(phosphooxymethyl)pyrimidine. ATP + 4-Amino-5-hydroxymethyl-2-methylpyrimidine <=> ADP + 4-Amino-2-methyl-5-(phosphooxymethyl)pyrimidine (R03471, EC 2.7.1.49). Catalysed by hydroxymethylpyrimidine/phosphomethylpyrimidine kinase: thiD.
- 5-(2-Hydroxyethyl)-4-methylthiazole => 4-Methyl-5-(2-phosphooxyethyl)thiazole. ATP + 5-(2-Hydroxyethyl)-4-methylthiazole <=> ADP + 4-Methyl-5-(2-phosphooxyethyl)thiazole (R04448, EC 2.7.1.50). Catalysed by hydroxyethylthiazole kinase: thiM (M3M37_05600).
- L-Methionine => S-Adenosyl-L-methionine. Orthophosphate + Diphosphate + S-Adenosyl-L-methionine <=> ATP + L-Methionine + H2O (R00177, EC 2.5.1.6). Catalysed by S-adenosylmethionine synthetase: metK (M3M37_01790).
- Nicotinate => Nicotinate D-ribonucleotide. Nicotinate D-ribonucleotide + Diphosphate + ADP + Orthophosphate <=> Nicotinate + 5-Phospho-alpha-D-ribose 1-diphosphate + ATP + H2O + H+ (R01724, EC 6.3.4.21). Catalysed by nicotinate phosphoribosyltransferase: M3M37_04535.

The pathway described above: Biosynthesis of cofactors - Fructilactobacillus carniphilus
KEGG pathway fcp01240
Class: Pathway map

Modules complete in this genome:
- Coenzyme A biosynthesis, pantothenate => CoA (M00120)
